modelKMX_Humantransferin (edkerk/pcSecYeastSpecies): Reactions with no subsystem (part 36 of 106)
Organism: an organism or community that the file does not name
17128 reactions and 738 genes.

7809. KLMA_80037_OG_M1_M8_GNG_G4_GOG_G2 Mature
   KLMA 80037 OG M1 M8 GNG G4 GOG G2[Golgi] => KLMA 80037 OG M1 M8 GNG G4 GOG G2 mature[Golgi]  (Golgi)

7810. KLMA_80045_ERAD2B
   KLMA_80045_misf => KLMA_80045_misf_G1  (endoplasmic reticulum)

7811. KLMA_80045_ER no real function3
   KLMA_80045_misf_G1 => KLMA_80045_misf_G2  (endoplasmic reticulum)

7812. KLMA_80045_ER no real function4
   KLMA_80045_misf_G2 => KLMA_80045_misf_G3  (endoplasmic reticulum)

7813. KLMA 80045 GPImisfoldII
   KLMA_80045_misf_G3 => KLMA_80045_misf_G4  (endoplasmic reticulum)

7814. KLMA_80045_Survaliancecplx formation of misfoled protein_Yos9p_Hrd3p_Hrd1p_Usa1p_Der1p
   KLMA_80045_misf_G4 => KLMA_80045_misf_G5  (endoplasmic reticulum)

7815. KLMA 80045 ERAD sec Dsk2p Rad23p Uba1p complex
   KLMA 80045 misf G6 => KLMA 80045 misfolding  (cytoplasm)

7816. KLMA_80045_degradation_misfolding_c
   KLMA 80045 misfolding => KLMA 80045 subunit  (cytoplasm)

7817. r_KLMA_80045_subunit_degradation
   317 ATP + 317 H2O + KLMA 80045 subunit => 317 H+ + 317 ADP + 317 phosphate + 14 L-glycine + 25 L-serine + 15 L-glutamate + 8 L-glutamine + 12 L-aspartate + 10 L-alanine + 9 L-asparagine + 11 L-arginine + 7 L-threonine + 3 L-cysteine + 5 L-tryptophan + 10 L-methionine + 26 L-leucine + 25 L-valine + 6 L-isoleucine + 12 L-lysine + 10 L-proline + 10 L-histidine + 18 L-phenylalanine + 9 L-tyrosine  (cytoplasm)

7818. KLMA_80045_cycle_accumulation
   KLMA_80045_misf => KLMA_80045_misf2  (endoplasmic reticulum)

7819. KLMA_80045 Mature
   KLMA_80045[Golgi] => KLMA 80045 mature[Golgi]  (Golgi)

7820. KLMA_80045_mature_GLER3_final demand
   KLMA_80045_mature => KLMA_80045_folding  (endoplasmic reticulum)

7821. KLMA 80049 M9 ERAD2B
   KLMA_80049_M9_misf => KLMA_80049_M9_misf_G1  (endoplasmic reticulum)

7822. KLMA 80049 M9 GPImisfoldII
   KLMA_80049_M9_misf_G3 => KLMA_80049_M9_misf_G4  (endoplasmic reticulum)

7823. KLMA 80049 M9 sec Cue1p Ubc6p Ubc7p Hrd1p Hrd3p Der1p complex
   KLMA_80049_M9_misf_G4 => KLMA_80049_M9_misf_G5  (endoplasmic reticulum)

7824. KLMA 80049 M9 ERADM2 sec Cue1p Ubc6p Ubc7p Doa10p complex
   KLMA_80049_M9_misf_G4 => KLMA_80049_M9_misf_G5  (endoplasmic reticulum)

7825. KLMA_80049_degradation_misfolding_c
   KLMA 80049 misfolding => KLMA 80049 subunit  (cytoplasm)

7826. r_KLMA_80049_subunit_degradation
   625 ATP + 625 H2O + KLMA 80049 subunit => 625 H+ + 625 ADP + 625 phosphate + 35 L-glycine + 25 L-serine + 36 L-glutamate + 11 L-glutamine + 37 L-aspartate + 25 L-alanine + 22 L-asparagine + 22 L-arginine + 20 L-threonine + 3 L-cysteine + 7 L-tryptophan + 16 L-methionine + 54 L-leucine + 27 L-valine + 17 L-isoleucine + 36 L-lysine + 22 L-proline + 15 L-histidine + 28 L-phenylalanine + 24 L-tyrosine  (cytoplasm)

7827. KLMA 80049 M9 cycle accumulation
   KLMA_80049_M9_misf => KLMA_80049_M9_misf2  (endoplasmic reticulum)

7828. KLMA 80049 M8 GLNG Golgi N linked glycosylation I sec Och1p complex
   3 GDP-alpha-D-mannose[Golgi] + KLMA 80049 M8[Golgi] => 3 GDP[Golgi] + KLMA 80049 M8 GNG G1[Golgi]  (Golgi)

7829. KLMA 80049 M8 GLNG Golgi N linked glycosylation II sec MPOLI complex
   3 GDP-alpha-D-mannose[Golgi] + KLMA 80049 M8 GNG G1[Golgi] => 3 GDP[Golgi] + KLMA 80049 M8 GNG G2[Golgi]  (Golgi)

7830. KLMA 80049 M8 GLNG Golgi N linked glycosylation III sec MPoLII complex
   23.4 GDP-alpha-D-mannose[Golgi] + KLMA 80049 M8 GNG G2[Golgi] => 23.4 GDP[Golgi] + KLMA 80049 M8 GNG G3[Golgi]  (Golgi)

7831. KLMA 80049 M8 GLNG Golgi N linked glycosylation II sec Mnn1p Mnn2p Mnn5p complex
   3 GDP-alpha-D-mannose[Golgi] + KLMA 80049 M8 GNG G3[Golgi] => 3 GDP[Golgi] + KLMA 80049 M8 GNG G4[Golgi]  (Golgi)

7832. KLMA_80049_M8_GNG_G4 Mature
   KLMA 80049 M8 GNG G4[Golgi] => KLMA 80049 M8 GNG G4 mature[Golgi]  (Golgi)

7833. KLMA_80049_M8_GNG_G4_mature_GLER3_final demand
   KLMA_80049_mature => KLMA_80049_folding  (endoplasmic reticulum)

7834. KLMA_80054_ERAD2B
   KLMA_80054_misf => KLMA_80054_misf_G1  (endoplasmic reticulum)

7835. KLMA_80054_ER no real function3
   KLMA_80054_misf_G1 => KLMA_80054_misf_G2  (endoplasmic reticulum)

7836. KLMA_80054_ER no real function4
   KLMA_80054_misf_G2 => KLMA_80054_misf_G3  (endoplasmic reticulum)

7837. KLMA 80054 GPImisfoldII
   KLMA_80054_misf_G3 => KLMA_80054_misf_G4  (endoplasmic reticulum)

7838. KLMA_80054_Survaliancecplx formation of misfoled protein_Yos9p_Hrd3p_Hrd1p_Usa1p_Der1p
   KLMA_80054_misf_G4 => KLMA_80054_misf_G5  (endoplasmic reticulum)

7839. KLMA 80054 ERAD sec Dsk2p Rad23p Uba1p complex
   KLMA 80054 misf G6 => KLMA 80054 misfolding  (cytoplasm)

7840. KLMA_80054_degradation_misfolding_c
   KLMA 80054 misfolding => KLMA 80054 subunit  (cytoplasm)

7841. r_KLMA_80054_subunit_degradation
   751 ATP + 751 H2O + KLMA 80054 subunit => 751 H+ + 751 ADP + 751 phosphate + 41 L-glycine + 56 L-serine + 24 L-glutamate + 9 L-glutamine + 23 L-aspartate + 51 L-alanine + 26 L-asparagine + 16 L-arginine + 28 L-threonine + 10 L-cysteine + 15 L-tryptophan + 12 L-methionine + 64 L-leucine + 45 L-valine + 48 L-isoleucine + 32 L-lysine + 22 L-proline + 8 L-histidine + 34 L-phenylalanine + 15 L-tyrosine  (cytoplasm)

7842. KLMA_80054_cycle_accumulation
   KLMA_80054_misf => KLMA_80054_misf2  (endoplasmic reticulum)

7843. KLMA_80054 Mature
   KLMA_80054[Golgi] => KLMA 80054 mature[Golgi]  (Golgi)

7844. KLMA 80062 M9 ERAD2B
   KLMA_80062_M9_misf => KLMA_80062_M9_misf_G1  (endoplasmic reticulum)

7845. KLMA 80062 M9 GPImisfoldII
   KLMA_80062_M9_misf_G3 => KLMA_80062_M9_misf_G4  (endoplasmic reticulum)

7846. KLMA 80062 M9 sec Cue1p Ubc6p Ubc7p Hrd1p Hrd3p Der1p complex
   KLMA_80062_M9_misf_G4 => KLMA_80062_M9_misf_G5  (endoplasmic reticulum)

7847. KLMA 80062 M9 ERADM2 sec Cue1p Ubc6p Ubc7p Doa10p complex
   KLMA_80062_M9_misf_G4 => KLMA_80062_M9_misf_G5  (endoplasmic reticulum)

7848. KLMA_80062_degradation_misfolding_c
   KLMA 80062 misfolding => KLMA 80062 subunit  (cytoplasm)

7849. r_KLMA_80062_subunit_degradation
   964 ATP + 964 H2O + KLMA 80062 subunit => 964 H+ + 964 ADP + 964 phosphate + 43 L-glycine + 56 L-serine + 59 L-glutamate + 27 L-glutamine + 50 L-aspartate + 33 L-alanine + 34 L-asparagine + 38 L-arginine + 31 L-threonine + 11 L-cysteine + 17 L-tryptophan + 20 L-methionine + 60 L-leucine + 33 L-valine + 50 L-isoleucine + 60 L-lysine + 24 L-proline + 21 L-histidine + 46 L-phenylalanine + 30 L-tyrosine  (cytoplasm)

7850. KLMA 80062 M9 cycle accumulation
   KLMA_80062_M9_misf => KLMA_80062_M9_misf2  (endoplasmic reticulum)

7851. KLMA 80062 M8 GLNG Golgi N linked glycosylation I sec Och1p complex
   GDP-alpha-D-mannose[Golgi] + KLMA 80062 M8[Golgi] => GDP[Golgi] + KLMA 80062 M8 GNG G1[Golgi]  (Golgi)

7852. KLMA 80062 M8 GLNG Golgi N linked glycosylation II sec MPOLI complex
   GDP-alpha-D-mannose[Golgi] + KLMA 80062 M8 GNG G1[Golgi] => GDP[Golgi] + KLMA 80062 M8 GNG G2[Golgi]  (Golgi)

7853. KLMA 80062 M8 GLNG Golgi N linked glycosylation III sec MPoLII complex
   7.8 GDP-alpha-D-mannose[Golgi] + KLMA 80062 M8 GNG G2[Golgi] => 7.8 GDP[Golgi] + KLMA 80062 M8 GNG G3[Golgi]  (Golgi)

7854. KLMA 80062 M8 GLNG Golgi N linked glycosylation II sec Mnn1p Mnn2p Mnn5p complex
   GDP-alpha-D-mannose[Golgi] + KLMA 80062 M8 GNG G3[Golgi] => GDP[Golgi] + KLMA 80062 M8 GNG G4[Golgi]  (Golgi)

7855. KLMA_80062_M8_GNG_G4 Mature
   KLMA 80062 M8 GNG G4[Golgi] => KLMA 80062 M8 GNG G4 mature[Golgi]  (Golgi)

7856. KLMA_80062_M8_GNG_G4_mature_GLER3_final demand
   KLMA_80062_mature => KLMA_80062_folding  (endoplasmic reticulum)

7857. KLMA 80063 OG M1 ERAD2B
   KLMA_80063_OG_M1_misf => KLMA_80063_OG_M1_misf_G1  (endoplasmic reticulum)

7858. KLMA_80063_OG_M1_ER no real function3
   KLMA_80063_OG_M1_misf_G1 => KLMA_80063_OG_M1_misf_G2  (endoplasmic reticulum)

7859. KLMA_80063_OG_M1_ER no real function4
   KLMA_80063_OG_M1_misf_G2 => KLMA_80063_OG_M1_misf_G3  (endoplasmic reticulum)

7860. KLMA 80063 OG M1 GPImisfoldII
   KLMA_80063_OG_M1_misf_G3 => KLMA_80063_OG_M1_misf_G4  (endoplasmic reticulum)

7861. KLMA 80063 OG M1 sec Cue1p Ubc6p Ubc7p Hrd1p Hrd3p Der1p complex
   KLMA_80063_OG_M1_misf_G4 => KLMA_80063_OG_M1_misf_G5  (endoplasmic reticulum)

7862. KLMA 80063 OG M1 ERADM2 sec Cue1p Ubc6p Ubc7p Doa10p complex
   KLMA_80063_OG_M1_misf_G4 => KLMA_80063_OG_M1_misf_G5  (endoplasmic reticulum)

7863. KLMA_80063_degradation_misfolding_c
   KLMA 80063 misfolding => KLMA 80063 subunit  (cytoplasm)

7864. r_KLMA_80063_subunit_degradation
   694 ATP + 694 H2O + KLMA 80063 subunit => 694 H+ + 694 ADP + 694 phosphate + 46 L-glycine + 25 L-serine + 42 L-glutamate + 15 L-glutamine + 37 L-aspartate + 31 L-alanine + 20 L-asparagine + 19 L-arginine + 35 L-threonine + 3 L-cysteine + 12 L-tryptophan + 14 L-methionine + 47 L-leucine + 17 L-valine + 33 L-isoleucine + 37 L-lysine + 33 L-proline + 13 L-histidine + 28 L-phenylalanine + 28 L-tyrosine  (cytoplasm)

7865. KLMA 80063 OG M1 cycle accumulation
   KLMA_80063_OG_M1_misf => KLMA_80063_OG_M1_misf2  (endoplasmic reticulum)

7866. KLMA 80063 OG M1 GLOG Golgi O linked manosylation I sec Kre2p ktr1p ktr3p complex
   3 GDP-alpha-D-mannose[Golgi] + KLMA 80063 OG M1[Golgi] => 3 GDP[Golgi] + KLMA 80063 OG M1 GOG G1[Golgi]  (Golgi)

7867. KLMA 80063 OG M1 GLOG Golgi O linked manosylation II sec Mnn1p complex
   2 GDP-alpha-D-mannose[Golgi] + KLMA 80063 OG M1 GOG G1[Golgi] => 2 GDP[Golgi] + KLMA 80063 OG M1 GOG G2[Golgi]  (Golgi)

7868. KLMA_80063_OG_M1_GOG_G2 Mature
   KLMA 80063 OG M1 GOG G2[Golgi] => KLMA 80063 OG M1 GOG G2 mature[Golgi]  (Golgi)

7869. KLMA_80063_OG_M1_GOG_G2_mature_GLER3_final demand
   KLMA_80063_mature => KLMA_80063_folding  (endoplasmic reticulum)

7870. KLMA 80064 M9 ERAD2B
   KLMA_80064_M9_misf => KLMA_80064_M9_misf_G1  (endoplasmic reticulum)

7871. KLMA 80064 M9 GPImisfoldII
   KLMA_80064_M9_misf_G3 => KLMA_80064_M9_misf_G4  (endoplasmic reticulum)

7872. KLMA 80064 M9 sec Cue1p Ubc6p Ubc7p Hrd1p Hrd3p Der1p complex
   KLMA_80064_M9_misf_G4 => KLMA_80064_M9_misf_G5  (endoplasmic reticulum)

7873. KLMA 80064 M9 ERADM2 sec Cue1p Ubc6p Ubc7p Doa10p complex
   KLMA_80064_M9_misf_G4 => KLMA_80064_M9_misf_G5  (endoplasmic reticulum)

7874. KLMA_80064_degradation_misfolding_c
   KLMA 80064 misfolding => KLMA 80064 subunit  (cytoplasm)

7875. r_KLMA_80064_subunit_degradation
   946 ATP + 946 H2O + KLMA 80064 subunit => 946 H+ + 946 ADP + 946 phosphate + 41 L-glycine + 50 L-serine + 68 L-glutamate + 30 L-glutamine + 42 L-aspartate + 36 L-alanine + 39 L-asparagine + 32 L-arginine + 30 L-threonine + 12 L-cysteine + 15 L-tryptophan + 17 L-methionine + 59 L-leucine + 37 L-valine + 47 L-isoleucine + 59 L-lysine + 26 L-proline + 18 L-histidine + 47 L-phenylalanine + 24 L-tyrosine  (cytoplasm)

7876. KLMA 80064 M9 cycle accumulation
   KLMA_80064_M9_misf => KLMA_80064_M9_misf2  (endoplasmic reticulum)

7877. KLMA 80064 M8 GLNG Golgi N linked glycosylation I sec Och1p complex
   GDP-alpha-D-mannose[Golgi] + KLMA 80064 M8[Golgi] => GDP[Golgi] + KLMA 80064 M8 GNG G1[Golgi]  (Golgi)

7878. KLMA 80064 M8 GLNG Golgi N linked glycosylation II sec MPOLI complex
   GDP-alpha-D-mannose[Golgi] + KLMA 80064 M8 GNG G1[Golgi] => GDP[Golgi] + KLMA 80064 M8 GNG G2[Golgi]  (Golgi)

7879. KLMA 80064 M8 GLNG Golgi N linked glycosylation III sec MPoLII complex
   7.8 GDP-alpha-D-mannose[Golgi] + KLMA 80064 M8 GNG G2[Golgi] => 7.8 GDP[Golgi] + KLMA 80064 M8 GNG G3[Golgi]  (Golgi)

7880. KLMA 80064 M8 GLNG Golgi N linked glycosylation II sec Mnn1p Mnn2p Mnn5p complex
   GDP-alpha-D-mannose[Golgi] + KLMA 80064 M8 GNG G3[Golgi] => GDP[Golgi] + KLMA 80064 M8 GNG G4[Golgi]  (Golgi)

7881. KLMA_80064_M8_GNG_G4 Mature
   KLMA 80064 M8 GNG G4[Golgi] => KLMA 80064 M8 GNG G4 mature[Golgi]  (Golgi)

7882. KLMA_80064_M8_GNG_G4_mature_GLER3_final demand
   KLMA_80064_mature => KLMA_80064_folding  (endoplasmic reticulum)

7883. KLMA_80068_ERAD2B
   KLMA_80068_misf => KLMA_80068_misf_G1  (endoplasmic reticulum)

7884. KLMA_80068_ER no real function3
   KLMA_80068_misf_G1 => KLMA_80068_misf_G2  (endoplasmic reticulum)

7885. KLMA_80068_ER no real function4
   KLMA_80068_misf_G2 => KLMA_80068_misf_G3  (endoplasmic reticulum)

7886. KLMA 80068 GPImisfoldII
   KLMA_80068_misf_G3 => KLMA_80068_misf_G4  (endoplasmic reticulum)

7887. KLMA_80068_Survaliancecplx formation of misfoled protein_Yos9p_Hrd3p_Hrd1p_Usa1p_Der1p
   KLMA_80068_misf_G4 => KLMA_80068_misf_G5  (endoplasmic reticulum)

7888. KLMA 80068 ERAD sec Dsk2p Rad23p Uba1p complex
   KLMA 80068 misf G6 => KLMA 80068 misfolding  (cytoplasm)

7889. KLMA_80068_degradation_misfolding_c
   KLMA 80068 misfolding => KLMA 80068 subunit  (cytoplasm)

7890. r_KLMA_80068_subunit_degradation
   408 ATP + 408 H2O + KLMA 80068 subunit => 408 H+ + 408 ADP + 408 phosphate + 26 L-glycine + 32 L-serine + 10 L-glutamate + 11 L-glutamine + 10 L-aspartate + 22 L-alanine + 7 L-asparagine + 15 L-arginine + 21 L-threonine + 4 L-cysteine + 8 L-tryptophan + 9 L-methionine + 24 L-leucine + 25 L-valine + 15 L-isoleucine + 21 L-lysine + 13 L-proline + 4 L-histidine + 23 L-phenylalanine + 15 L-tyrosine  (cytoplasm)

7891. KLMA_80068_cycle_accumulation
   KLMA_80068_misf => KLMA_80068_misf2  (endoplasmic reticulum)

7892. KLMA_80068 Mature
   KLMA_80068[Golgi] => KLMA 80068 mature[Golgi]  (Golgi)

7893. KLMA 80071 OG M1 M9 ERAD2B
   KLMA_80071_OG_M1_M9_misf => KLMA_80071_OG_M1_M9_misf_G1  (endoplasmic reticulum)

7894. KLMA 80071 OG M1 M9 GPImisfoldII
   KLMA_80071_OG_M1_M9_misf_G3 => KLMA_80071_OG_M1_M9_misf_G4  (endoplasmic reticulum)

7895. KLMA_80071_OG_M1_M9_Survaliancecplx formation of misfoled protein_Yos9p_Hrd3p_Hrd1p_Usa1p_Der1p
   KLMA_80071_OG_M1_M9_misf_G4 => KLMA_80071_OG_M1_M9_misf_G5  (endoplasmic reticulum)

7896. KLMA_80071_degradation_misfolding_c
   KLMA 80071 misfolding => KLMA 80071 subunit  (cytoplasm)

7897. r_KLMA_80071_subunit_degradation
   737 ATP + 737 H2O + KLMA 80071 subunit => 737 H+ + 737 ADP + 737 phosphate + 53 L-glycine + 44 L-serine + 29 L-glutamate + 14 L-glutamine + 24 L-aspartate + 45 L-alanine + 21 L-asparagine + 20 L-arginine + 30 L-threonine + 13 L-cysteine + 16 L-tryptophan + 18 L-methionine + 58 L-leucine + 25 L-valine + 44 L-isoleucine + 20 L-lysine + 22 L-proline + 6 L-histidine + 32 L-phenylalanine + 34 L-tyrosine  (cytoplasm)

7898. KLMA 80071 OG M1 M9 cycle accumulation
   KLMA_80071_OG_M1_M9_misf => KLMA_80071_OG_M1_M9_misf2  (endoplasmic reticulum)

7899. KLMA 80071 OG M1 M8 GLNG Golgi N linked glycosylation I sec Och1p complex
   5 GDP-alpha-D-mannose[Golgi] + KLMA 80071 OG M1 M8[Golgi] => 5 GDP[Golgi] + KLMA 80071 OG M1 M8 GNG G1[Golgi]  (Golgi)

7900. KLMA 80071 OG M1 M8 GLNG Golgi N linked glycosylation II sec MPOLI complex
   5 GDP-alpha-D-mannose[Golgi] + KLMA 80071 OG M1 M8 GNG G1[Golgi] => 5 GDP[Golgi] + KLMA 80071 OG M1 M8 GNG G2[Golgi]  (Golgi)

7901. KLMA 80071 OG M1 M8 GLNG Golgi N linked glycosylation III sec MPoLII complex
   39 GDP-alpha-D-mannose[Golgi] + KLMA 80071 OG M1 M8 GNG G2[Golgi] => 39 GDP[Golgi] + KLMA 80071 OG M1 M8 GNG G3[Golgi]  (Golgi)

7902. KLMA 80071 OG M1 M8 GLNG Golgi N linked glycosylation II sec Mnn1p Mnn2p Mnn5p complex
   5 GDP-alpha-D-mannose[Golgi] + KLMA 80071 OG M1 M8 GNG G3[Golgi] => 5 GDP[Golgi] + KLMA 80071 OG M1 M8 GNG G4[Golgi]  (Golgi)

7903. KLMA 80071 OG M1 M8 GNG G4 GLOG Golgi O linked manosylation I sec Kre2p ktr1p ktr3p complex
   6 GDP-alpha-D-mannose[Golgi] + KLMA 80071 OG M1 M8 GNG G4[Golgi] => 6 GDP[Golgi] + KLMA 80071 OG M1 M8 GNG G4 GOG G1[Golgi]  (Golgi)

7904. KLMA 80071 OG M1 M8 GNG G4 GLOG Golgi O linked manosylation II sec Mnn1p complex
   4 GDP-alpha-D-mannose[Golgi] + KLMA 80071 OG M1 M8 GNG G4 GOG G1[Golgi] => 4 GDP[Golgi] + KLMA 80071 OG M1 M8 GNG G4 GOG G2[Golgi]  (Golgi)

7905. KLMA_80071_OG_M1_M8_GNG_G4_GOG_G2 Mature
   KLMA 80071 OG M1 M8 GNG G4 GOG G2[Golgi] => KLMA 80071 OG M1 M8 GNG G4 GOG G2 mature[Golgi]  (Golgi)

7906. KLMA 80074 M9 ERAD2B
   KLMA_80074_M9_misf => KLMA_80074_M9_misf_G1  (endoplasmic reticulum)

7907. KLMA 80074 M9 GPImisfoldII
   KLMA_80074_M9_misf_G3 => KLMA_80074_M9_misf_G4  (endoplasmic reticulum)

7908. KLMA_80074_M9_Survaliancecplx formation of misfoled protein_Yos9p_Hrd3p_Hrd1p_Usa1p_Der1p
   KLMA_80074_M9_misf_G4 => KLMA_80074_M9_misf_G5  (endoplasmic reticulum)

7909. KLMA_80074_degradation_misfolding_c
   KLMA 80074 misfolding => KLMA 80074 subunit  (cytoplasm)

7910. r_KLMA_80074_subunit_degradation
   642 ATP + 642 H2O + KLMA 80074 subunit => 642 H+ + 642 ADP + 642 phosphate + 32 L-glycine + 37 L-serine + 23 L-glutamate + 22 L-glutamine + 11 L-aspartate + 26 L-alanine + 17 L-asparagine + 18 L-arginine + 39 L-threonine + 16 L-cysteine + 7 L-tryptophan + 15 L-methionine + 57 L-leucine + 27 L-valine + 46 L-isoleucine + 23 L-lysine + 14 L-proline + 8 L-histidine + 31 L-phenylalanine + 26 L-tyrosine  (cytoplasm)

7911. KLMA 80074 M9 cycle accumulation
   KLMA_80074_M9_misf => KLMA_80074_M9_misf2  (endoplasmic reticulum)

7912. KLMA 80074 M8 GLNG Golgi N linked glycosylation I sec Och1p complex
   3 GDP-alpha-D-mannose[Golgi] + KLMA 80074 M8[Golgi] => 3 GDP[Golgi] + KLMA 80074 M8 GNG G1[Golgi]  (Golgi)

7913. KLMA 80074 M8 GLNG Golgi N linked glycosylation II sec MPOLI complex
   3 GDP-alpha-D-mannose[Golgi] + KLMA 80074 M8 GNG G1[Golgi] => 3 GDP[Golgi] + KLMA 80074 M8 GNG G2[Golgi]  (Golgi)

7914. KLMA 80074 M8 GLNG Golgi N linked glycosylation III sec MPoLII complex
   23.4 GDP-alpha-D-mannose[Golgi] + KLMA 80074 M8 GNG G2[Golgi] => 23.4 GDP[Golgi] + KLMA 80074 M8 GNG G3[Golgi]  (Golgi)

7915. KLMA 80074 M8 GLNG Golgi N linked glycosylation II sec Mnn1p Mnn2p Mnn5p complex
   3 GDP-alpha-D-mannose[Golgi] + KLMA 80074 M8 GNG G3[Golgi] => 3 GDP[Golgi] + KLMA 80074 M8 GNG G4[Golgi]  (Golgi)

7916. KLMA_80074_M8_GNG_G4 Mature
   KLMA 80074 M8 GNG G4[Golgi] => KLMA 80074 M8 GNG G4 mature[Golgi]  (Golgi)

7917. KLMA_80101_ERAD2B
   KLMA_80101_misf => KLMA_80101_misf_G1  (endoplasmic reticulum)

7918. KLMA_80101_ER no real function3
   KLMA_80101_misf_G1 => KLMA_80101_misf_G2  (endoplasmic reticulum)

7919. KLMA_80101_ER no real function4
   KLMA_80101_misf_G2 => KLMA_80101_misf_G3  (endoplasmic reticulum)

7920. KLMA 80101 GPImisfoldII
   KLMA_80101_misf_G3 => KLMA_80101_misf_G4  (endoplasmic reticulum)

7921. KLMA_80101_Survaliancecplx formation of misfoled protein_Yos9p_Hrd3p_Hrd1p_Usa1p_Der1p
   KLMA_80101_misf_G4 => KLMA_80101_misf_G5  (endoplasmic reticulum)

7922. KLMA 80101 ERAD sec Dsk2p Rad23p Uba1p complex
   KLMA 80101 misf G6 => KLMA 80101 misfolding  (cytoplasm)

7923. KLMA_80101_degradation_misfolding_c
   KLMA 80101 misfolding => KLMA 80101 subunit  (cytoplasm)

7924. r_KLMA_80101_subunit_degradation
   742 ATP + 742 H2O + KLMA 80101 subunit => 742 H+ + 742 ADP + 742 phosphate + 51 L-glycine + 51 L-serine + 32 L-glutamate + 16 L-glutamine + 15 L-aspartate + 41 L-alanine + 17 L-asparagine + 29 L-arginine + 29 L-threonine + 3 L-cysteine + 6 L-tryptophan + 27 L-methionine + 63 L-leucine + 42 L-valine + 44 L-isoleucine + 26 L-lysine + 13 L-proline + 10 L-histidine + 34 L-phenylalanine + 23 L-tyrosine  (cytoplasm)

7925. KLMA_80101_cycle_accumulation
   KLMA_80101_misf => KLMA_80101_misf2  (endoplasmic reticulum)

7926. KLMA_80101 Mature
   KLMA_80101[Golgi] => KLMA 80101 mature[Golgi]  (Golgi)

7927. KLMA 80106 M9 ERAD2B
   KLMA_80106_M9_misf => KLMA_80106_M9_misf_G1  (endoplasmic reticulum)

7928. KLMA 80106 M9 GPImisfoldII
   KLMA_80106_M9_misf_G3 => KLMA_80106_M9_misf_G4  (endoplasmic reticulum)

7929. KLMA_80106_M9_Survaliancecplx formation of misfoled protein_Yos9p_Hrd3p_Hrd1p_Usa1p_Der1p
   KLMA_80106_M9_misf_G4 => KLMA_80106_M9_misf_G5  (endoplasmic reticulum)

7930. KLMA_80106_degradation_misfolding_c
   KLMA 80106 misfolding => KLMA 80106 subunit  (cytoplasm)

7931. r_KLMA_80106_subunit_degradation
   354 ATP + 354 H2O + KLMA 80106 subunit => 354 H+ + 354 ADP + 354 phosphate + 17 L-glycine + 27 L-serine + 7 L-glutamate + 8 L-glutamine + 8 L-aspartate + 22 L-alanine + 11 L-asparagine + 16 L-arginine + 28 L-threonine + L-cysteine + 4 L-tryptophan + 9 L-methionine + 30 L-leucine + 9 L-valine + 21 L-isoleucine + 15 L-lysine + 10 L-proline + 4 L-histidine + 14 L-phenylalanine + 13 L-tyrosine  (cytoplasm)

7932. KLMA 80106 M9 cycle accumulation
   KLMA_80106_M9_misf => KLMA_80106_M9_misf2  (endoplasmic reticulum)

7933. KLMA 80106 M8 GLNG Golgi N linked glycosylation I sec Och1p complex
   2 GDP-alpha-D-mannose[Golgi] + KLMA 80106 M8[Golgi] => 2 GDP[Golgi] + KLMA 80106 M8 GNG G1[Golgi]  (Golgi)

7934. KLMA 80106 M8 GLNG Golgi N linked glycosylation II sec MPOLI complex
   2 GDP-alpha-D-mannose[Golgi] + KLMA 80106 M8 GNG G1[Golgi] => 2 GDP[Golgi] + KLMA 80106 M8 GNG G2[Golgi]  (Golgi)

7935. KLMA 80106 M8 GLNG Golgi N linked glycosylation III sec MPoLII complex
   15.6 GDP-alpha-D-mannose[Golgi] + KLMA 80106 M8 GNG G2[Golgi] => 15.6 GDP[Golgi] + KLMA 80106 M8 GNG G3[Golgi]  (Golgi)

7936. KLMA 80106 M8 GLNG Golgi N linked glycosylation II sec Mnn1p Mnn2p Mnn5p complex
   2 GDP-alpha-D-mannose[Golgi] + KLMA 80106 M8 GNG G3[Golgi] => 2 GDP[Golgi] + KLMA 80106 M8 GNG G4[Golgi]  (Golgi)

7937. KLMA_80106_M8_GNG_G4 Mature
   KLMA 80106 M8 GNG G4[Golgi] => KLMA 80106 M8 GNG G4 mature[Golgi]  (Golgi)

7938. KLMA 80122 GPI G6 OG M1 M9 ERAD2B
   KLMA_80122_GPI_G6_OG_M1_M9_misf => KLMA_80122_GPI_G6_OG_M1_M9_misf_G1  (endoplasmic reticulum)

7939. KLMA_80122_GPI_G6_OG_M1_M9_Survaliancecplx formation of misfoled protein_Yos9p_Hrd3p_Hrd1p_Usa1p_Der1p
   KLMA_80122_GPI_G6_OG_M1_M9_misf_G4 => KLMA_80122_GPI_G6_OG_M1_M9_misf_G5  (endoplasmic reticulum)

7940. KLMA_80122_degradation_misfolding_c
   KLMA 80122 misfolding => KLMA 80122 subunit  (cytoplasm)

7941. r_KLMA_80122_subunit_degradation
   478 ATP + 478 H2O + KLMA 80122 subunit => 478 H+ + 478 ADP + 478 phosphate + 30 L-glycine + 30 L-serine + 17 L-glutamate + 7 L-glutamine + 14 L-aspartate + 21 L-alanine + 19 L-asparagine + 13 L-arginine + 35 L-threonine + 3 L-cysteine + 7 L-tryptophan + 9 L-methionine + 49 L-leucine + 24 L-valine + 29 L-isoleucine + 8 L-lysine + 10 L-proline + 6 L-histidine + 24 L-phenylalanine + 14 L-tyrosine  (cytoplasm)

7942. KLMA 80122 GPI G6 OG M1 M9 cycle accumulation
   KLMA_80122_GPI_G6_OG_M1_M9_misf => KLMA_80122_GPI_G6_OG_M1_M9_misf2  (endoplasmic reticulum)

7943. KLMA 80122 GPI G6 OG M1 M8 GLNG Golgi N linked glycosylation I sec Och1p complex
   GDP-alpha-D-mannose[Golgi] + KLMA 80122 GPI G6 OG M1 M8[Golgi] => GDP[Golgi] + KLMA 80122 GPI G6 OG M1 M8 GNG G1[Golgi]  (Golgi)

7944. KLMA 80122 GPI G6 OG M1 M8 GLNG Golgi N linked glycosylation II sec MPOLI complex
   GDP-alpha-D-mannose[Golgi] + KLMA 80122 GPI G6 OG M1 M8 GNG G1[Golgi] => GDP[Golgi] + KLMA 80122 GPI G6 OG M1 M8 GNG G2[Golgi]  (Golgi)

7945. KLMA 80122 GPI G6 OG M1 M8 GLNG Golgi N linked glycosylation III sec MPoLII complex
   7.8 GDP-alpha-D-mannose[Golgi] + KLMA 80122 GPI G6 OG M1 M8 GNG G2[Golgi] => 7.8 GDP[Golgi] + KLMA 80122 GPI G6 OG M1 M8 GNG G3[Golgi]  (Golgi)

7946. KLMA 80122 GPI G6 OG M1 M8 GLNG Golgi N linked glycosylation II sec Mnn1p Mnn2p Mnn5p complex
   GDP-alpha-D-mannose[Golgi] + KLMA 80122 GPI G6 OG M1 M8 GNG G3[Golgi] => GDP[Golgi] + KLMA 80122 GPI G6 OG M1 M8 GNG G4[Golgi]  (Golgi)

7947. KLMA 80122 GPI G6 OG M1 M8 GNG G4 GLOG Golgi O linked manosylation I sec Kre2p ktr1p ktr3p complex
   3 GDP-alpha-D-mannose[Golgi] + KLMA 80122 GPI G6 OG M1 M8 GNG G4[Golgi] => 3 GDP[Golgi] + KLMA 80122 GPI G6 OG M1 M8 GNG G4 GOG G1[Golgi]  (Golgi)

7948. KLMA 80122 GPI G6 OG M1 M8 GNG G4 GLOG Golgi O linked manosylation II sec Mnn1p complex
   2 GDP-alpha-D-mannose[Golgi] + KLMA 80122 GPI G6 OG M1 M8 GNG G4 GOG G1[Golgi] => 2 GDP[Golgi] + KLMA 80122 GPI G6 OG M1 M8 GNG G4 GOG G2[Golgi]  (Golgi)

7949. KLMA_80122_GPI_G6_OG_M1_M8_GNG_G4_GOG_G2 Mature
   KLMA 80122 GPI G6 OG M1 M8 GNG G4 GOG G2[Golgi] => KLMA 80122 GPI G6 OG M1 M8 GNG G4 GOG G2 mature[Golgi]  (Golgi)

7950. KLMA 80123 M9 ERAD2B
   KLMA_80123_M9_misf => KLMA_80123_M9_misf_G1  (endoplasmic reticulum)

7951. KLMA 80123 M9 GPImisfoldII
   KLMA_80123_M9_misf_G3 => KLMA_80123_M9_misf_G4  (endoplasmic reticulum)

7952. KLMA_80123_M9_Survaliancecplx formation of misfoled protein_Yos9p_Hrd3p_Hrd1p_Usa1p_Der1p
   KLMA_80123_M9_misf_G4 => KLMA_80123_M9_misf_G5  (endoplasmic reticulum)

7953. KLMA_80123_degradation_misfolding_c
   KLMA 80123 misfolding => KLMA 80123 subunit  (cytoplasm)

7954. r_KLMA_80123_subunit_degradation
   503 ATP + 503 H2O + KLMA 80123 subunit => 503 H+ + 503 ADP + 503 phosphate + 20 L-glycine + 35 L-serine + 23 L-glutamate + 11 L-glutamine + 22 L-aspartate + 16 L-alanine + 8 L-asparagine + 23 L-arginine + 21 L-threonine + 9 L-cysteine + 9 L-tryptophan + 13 L-methionine + 37 L-leucine + 38 L-valine + 25 L-isoleucine + 19 L-lysine + 4 L-proline + 8 L-histidine + 23 L-phenylalanine + 24 L-tyrosine  (cytoplasm)

7955. KLMA 80123 M9 cycle accumulation
   KLMA_80123_M9_misf => KLMA_80123_M9_misf2  (endoplasmic reticulum)

7956. KLMA 80123 M8 GLNG Golgi N linked glycosylation I sec Och1p complex
   GDP-alpha-D-mannose[Golgi] + KLMA 80123 M8[Golgi] => GDP[Golgi] + KLMA 80123 M8 GNG G1[Golgi]  (Golgi)

7957. KLMA 80123 M8 GLNG Golgi N linked glycosylation II sec MPOLI complex
   GDP-alpha-D-mannose[Golgi] + KLMA 80123 M8 GNG G1[Golgi] => GDP[Golgi] + KLMA 80123 M8 GNG G2[Golgi]  (Golgi)

7958. KLMA 80123 M8 GLNG Golgi N linked glycosylation III sec MPoLII complex
   7.8 GDP-alpha-D-mannose[Golgi] + KLMA 80123 M8 GNG G2[Golgi] => 7.8 GDP[Golgi] + KLMA 80123 M8 GNG G3[Golgi]  (Golgi)

7959. KLMA 80123 M8 GLNG Golgi N linked glycosylation II sec Mnn1p Mnn2p Mnn5p complex
   GDP-alpha-D-mannose[Golgi] + KLMA 80123 M8 GNG G3[Golgi] => GDP[Golgi] + KLMA 80123 M8 GNG G4[Golgi]  (Golgi)

7960. KLMA_80123_M8_GNG_G4 Mature
   KLMA 80123 M8 GNG G4[Golgi] => KLMA 80123 M8 GNG G4 mature[Golgi]  (Golgi)

7961. KLMA_80130 folding into m
   KLMA 80130 peptide => KLMA 80130 folding  (mitochondrion)

7962. KLMA_80130 Misfolding
   KLMA 80130 folding => KLMA 80130 misfolding  (mitochondrion)

7963. KLMA_80130 Misfolding
   KLMA 80130 misfolding => KLMA 80130 subunit  (mitochondrion)

7964. KLMA_80139 folding into m
   KLMA 80139 peptide => KLMA 80139 folding  (mitochondrion)

7965. KLMA_80139 Misfolding
   KLMA 80139 folding => KLMA 80139 misfolding  (mitochondrion)

7966. KLMA_80139 Misfolding
   KLMA 80139 misfolding => KLMA 80139 subunit  (mitochondrion)

7967. KLMA 80151 M9 ERAD2B
   KLMA_80151_M9_misf => KLMA_80151_M9_misf_G1  (endoplasmic reticulum)

7968. KLMA 80151 M9 GPImisfoldII
   KLMA_80151_M9_misf_G3 => KLMA_80151_M9_misf_G4  (endoplasmic reticulum)

7969. KLMA_80151_M9_Survaliancecplx formation of misfoled protein_Yos9p_Hrd3p_Hrd1p_Usa1p_Der1p
   KLMA_80151_M9_misf_G4 => KLMA_80151_M9_misf_G5  (endoplasmic reticulum)

7970. KLMA_80151_degradation_misfolding_c
   KLMA 80151 misfolding => KLMA 80151 subunit  (cytoplasm)

7971. r_KLMA_80151_subunit_degradation
   705 ATP + 705 H2O + KLMA 80151 subunit => 705 H+ + 705 ADP + 705 phosphate + 26 L-glycine + 48 L-serine + 28 L-glutamate + 9 L-glutamine + 31 L-aspartate + 29 L-alanine + 34 L-asparagine + 27 L-arginine + 26 L-threonine + 7 L-cysteine + 12 L-tryptophan + 9 L-methionine + 49 L-leucine + 28 L-valine + 47 L-isoleucine + 47 L-lysine + 22 L-proline + 8 L-histidine + 33 L-phenylalanine + 24 L-tyrosine  (cytoplasm)

7972. KLMA 80151 M9 cycle accumulation
   KLMA_80151_M9_misf => KLMA_80151_M9_misf2  (endoplasmic reticulum)

7973. KLMA 80151 M8 GLNG Golgi N linked glycosylation I sec Och1p complex
   3 GDP-alpha-D-mannose[Golgi] + KLMA 80151 M8[Golgi] => 3 GDP[Golgi] + KLMA 80151 M8 GNG G1[Golgi]  (Golgi)

7974. KLMA 80151 M8 GLNG Golgi N linked glycosylation II sec MPOLI complex
   3 GDP-alpha-D-mannose[Golgi] + KLMA 80151 M8 GNG G1[Golgi] => 3 GDP[Golgi] + KLMA 80151 M8 GNG G2[Golgi]  (Golgi)

7975. KLMA 80151 M8 GLNG Golgi N linked glycosylation III sec MPoLII complex
   23.4 GDP-alpha-D-mannose[Golgi] + KLMA 80151 M8 GNG G2[Golgi] => 23.4 GDP[Golgi] + KLMA 80151 M8 GNG G3[Golgi]  (Golgi)

7976. KLMA 80151 M8 GLNG Golgi N linked glycosylation II sec Mnn1p Mnn2p Mnn5p complex
   3 GDP-alpha-D-mannose[Golgi] + KLMA 80151 M8 GNG G3[Golgi] => 3 GDP[Golgi] + KLMA 80151 M8 GNG G4[Golgi]  (Golgi)

7977. KLMA_80151_M8_GNG_G4 Mature
   KLMA 80151 M8 GNG G4[Golgi] => KLMA 80151 M8 GNG G4 mature[Golgi]  (Golgi)

7978. KLMA_80159 folding into m
   KLMA 80159 peptide => KLMA 80159 folding  (mitochondrion)

7979. KLMA_80159 Misfolding
   KLMA 80159 folding => KLMA 80159 misfolding  (mitochondrion)

7980. KLMA_80159 Misfolding
   KLMA 80159 misfolding => KLMA 80159 subunit  (mitochondrion)

7981. KLMA_80174_ERAD2B
   KLMA_80174_misf => KLMA_80174_misf_G1  (endoplasmic reticulum)

7982. KLMA_80174_ER no real function3
   KLMA_80174_misf_G1 => KLMA_80174_misf_G2  (endoplasmic reticulum)

7983. KLMA_80174_ER no real function4
   KLMA_80174_misf_G2 => KLMA_80174_misf_G3  (endoplasmic reticulum)

7984. KLMA 80174 GPImisfoldII
   KLMA_80174_misf_G3 => KLMA_80174_misf_G4  (endoplasmic reticulum)

7985. KLMA_80174_Survaliancecplx formation of misfoled protein_Yos9p_Hrd3p_Hrd1p_Usa1p_Der1p
   KLMA_80174_misf_G4 => KLMA_80174_misf_G5  (endoplasmic reticulum)

7986. KLMA 80174 ERAD sec Dsk2p Rad23p Uba1p complex
   KLMA 80174 misf G6 => KLMA 80174 misfolding  (cytoplasm)

7987. KLMA_80174_degradation_misfolding_c
   KLMA 80174 misfolding => KLMA 80174 subunit  (cytoplasm)

7988. r_KLMA_80174_subunit_degradation
   712 ATP + 712 H2O + KLMA 80174 subunit => 712 H+ + 712 ADP + 712 phosphate + 45 L-glycine + 48 L-serine + 20 L-glutamate + 15 L-glutamine + 22 L-aspartate + 44 L-alanine + 17 L-asparagine + 21 L-arginine + 31 L-threonine + 12 L-cysteine + 8 L-tryptophan + 20 L-methionine + 55 L-leucine + 39 L-valine + 44 L-isoleucine + 30 L-lysine + 19 L-proline + L-histidine + 34 L-phenylalanine + 24 L-tyrosine  (cytoplasm)

7989. KLMA_80174_cycle_accumulation
   KLMA_80174_misf => KLMA_80174_misf2  (endoplasmic reticulum)

7990. KLMA_80174 Mature
   KLMA_80174[Golgi] => KLMA 80174 mature[Golgi]  (Golgi)

7991. KLMA_80179_ERAD2B
   KLMA_80179_misf => KLMA_80179_misf_G1  (endoplasmic reticulum)

7992. KLMA_80179_ER no real function3
   KLMA_80179_misf_G1 => KLMA_80179_misf_G2  (endoplasmic reticulum)

7993. KLMA_80179_ER no real function4
   KLMA_80179_misf_G2 => KLMA_80179_misf_G3  (endoplasmic reticulum)

7994. KLMA 80179 GPImisfoldII
   KLMA_80179_misf_G3 => KLMA_80179_misf_G4  (endoplasmic reticulum)

7995. KLMA_80179_Survaliancecplx formation of misfoled protein_Yos9p_Hrd3p_Hrd1p_Usa1p_Der1p
   KLMA_80179_misf_G4 => KLMA_80179_misf_G5  (endoplasmic reticulum)

7996. KLMA 80179 ERAD sec Dsk2p Rad23p Uba1p complex
   KLMA 80179 misf G6 => KLMA 80179 misfolding  (cytoplasm)

7997. KLMA_80179_degradation_misfolding_c
   KLMA 80179 misfolding => KLMA 80179 subunit  (cytoplasm)

7998. r_KLMA_80179_subunit_degradation
   666 ATP + 666 H2O + KLMA 80179 subunit => 666 H+ + 666 ADP + 666 phosphate + 44 L-glycine + 55 L-serine + 21 L-glutamate + 7 L-glutamine + 19 L-aspartate + 25 L-alanine + 18 L-asparagine + 14 L-arginine + 33 L-threonine + 15 L-cysteine + 6 L-tryptophan + 14 L-methionine + 54 L-leucine + 38 L-valine + 42 L-isoleucine + 28 L-lysine + 16 L-proline + 4 L-histidine + 39 L-phenylalanine + 22 L-tyrosine  (cytoplasm)

7999. KLMA_80179_cycle_accumulation
   KLMA_80179_misf => KLMA_80179_misf2  (endoplasmic reticulum)

8000. KLMA_80179 Mature
   KLMA_80179[Golgi] => KLMA 80179 mature[Golgi]  (Golgi)

8001. KLMA_80185_ERAD2B
   KLMA_80185_misf => KLMA_80185_misf_G1  (endoplasmic reticulum)

8002. KLMA_80185_ER no real function3
   KLMA_80185_misf_G1 => KLMA_80185_misf_G2  (endoplasmic reticulum)

8003. KLMA_80185_ER no real function4
   KLMA_80185_misf_G2 => KLMA_80185_misf_G3  (endoplasmic reticulum)

8004. KLMA 80185 GPImisfoldII
   KLMA_80185_misf_G3 => KLMA_80185_misf_G4  (endoplasmic reticulum)

8005. KLMA_80185_Survaliancecplx formation of misfoled protein_Yos9p_Hrd3p_Hrd1p_Usa1p_Der1p
   KLMA_80185_misf_G4 => KLMA_80185_misf_G5  (endoplasmic reticulum)

8006. KLMA 80185 ERAD sec Dsk2p Rad23p Uba1p complex
   KLMA 80185 misf G6 => KLMA 80185 misfolding  (cytoplasm)

8007. KLMA_80185_degradation_misfolding_c
   KLMA 80185 misfolding => KLMA 80185 subunit  (cytoplasm)

8008. r_KLMA_80185_subunit_degradation
   378 ATP + 378 H2O + KLMA 80185 subunit => 378 H+ + 378 ADP + 378 phosphate + 23 L-glycine + 28 L-serine + 15 L-glutamate + 11 L-glutamine + 28 L-aspartate + 28 L-alanine + 17 L-asparagine + 4 L-arginine + 20 L-threonine + 4 L-cysteine + 10 L-tryptophan + 5 L-methionine + 19 L-leucine + 16 L-valine + 11 L-isoleucine + 17 L-lysine + 7 L-proline + 2 L-histidine + 16 L-phenylalanine + 11 L-tyrosine  (cytoplasm)

8009. KLMA_80185_cycle_accumulation
   KLMA_80185_misf => KLMA_80185_misf2  (endoplasmic reticulum)

8010. KLMA_80185 Mature
   KLMA_80185[Golgi] => KLMA 80185 mature[Golgi]  (Golgi)

8011. KLMA 80197 M9 ERAD2B
   KLMA_80197_M9_misf => KLMA_80197_M9_misf_G1  (endoplasmic reticulum)

8012. KLMA 80197 M9 GPImisfoldII
   KLMA_80197_M9_misf_G3 => KLMA_80197_M9_misf_G4  (endoplasmic reticulum)

8013. KLMA_80197_M9_Survaliancecplx formation of misfoled protein_Yos9p_Hrd3p_Hrd1p_Usa1p_Der1p
   KLMA_80197_M9_misf_G4 => KLMA_80197_M9_misf_G5  (endoplasmic reticulum)

8014. KLMA_80197_degradation_misfolding_c
   KLMA 80197 misfolding => KLMA 80197 subunit  (cytoplasm)

8015. r_KLMA_80197_subunit_degradation
   2280 ATP + 2280 H2O + KLMA 80197 subunit => 2280 H+ + 2280 ADP + 2280 phosphate + 86 L-glycine + 148 L-serine + 88 L-glutamate + 67 L-glutamine + 73 L-aspartate + 81 L-alanine + 78 L-asparagine + 89 L-arginine + 103 L-threonine + 31 L-cysteine + 34 L-tryptophan + 34 L-methionine + 189 L-leucine + 85 L-valine + 156 L-isoleucine + 92 L-lysine + 73 L-proline + 35 L-histidine + 137 L-phenylalanine + 76 L-tyrosine  (cytoplasm)

8016. KLMA 80197 M9 cycle accumulation
   KLMA_80197_M9_misf => KLMA_80197_M9_misf2  (endoplasmic reticulum)

8017. KLMA 80197 M8 GLNG Golgi N linked glycosylation I sec Och1p complex
   9 GDP-alpha-D-mannose[Golgi] + KLMA 80197 M8[Golgi] => 9 GDP[Golgi] + KLMA 80197 M8 GNG G1[Golgi]  (Golgi)

8018. KLMA 80197 M8 GLNG Golgi N linked glycosylation II sec MPOLI complex
   9 GDP-alpha-D-mannose[Golgi] + KLMA 80197 M8 GNG G1[Golgi] => 9 GDP[Golgi] + KLMA 80197 M8 GNG G2[Golgi]  (Golgi)

8019. KLMA 80197 M8 GLNG Golgi N linked glycosylation III sec MPoLII complex
   70.2 GDP-alpha-D-mannose[Golgi] + KLMA 80197 M8 GNG G2[Golgi] => 70.2 GDP[Golgi] + KLMA 80197 M8 GNG G3[Golgi]  (Golgi)

8020. KLMA 80197 M8 GLNG Golgi N linked glycosylation II sec Mnn1p Mnn2p Mnn5p complex
   9 GDP-alpha-D-mannose[Golgi] + KLMA 80197 M8 GNG G3[Golgi] => 9 GDP[Golgi] + KLMA 80197 M8 GNG G4[Golgi]  (Golgi)

8021. KLMA_80197_M8_GNG_G4 Mature
   KLMA 80197 M8 GNG G4[Golgi] => KLMA 80197 M8 GNG G4 mature[Golgi]  (Golgi)

8022. KLMA_80204_ERAD2B
   KLMA_80204_misf => KLMA_80204_misf_G1  (endoplasmic reticulum)

8023. KLMA_80204_ER no real function3
   KLMA_80204_misf_G1 => KLMA_80204_misf_G2  (endoplasmic reticulum)

8024. KLMA_80204_ER no real function4
   KLMA_80204_misf_G2 => KLMA_80204_misf_G3  (endoplasmic reticulum)

8025. KLMA 80204 GPImisfoldII
   KLMA_80204_misf_G3 => KLMA_80204_misf_G4  (endoplasmic reticulum)

8026. KLMA 80204 sec Cue1p Ubc6p Ubc7p Hrd1p Hrd3p Der1p complex
   KLMA_80204_misf_G4 => KLMA_80204_misf_G5  (endoplasmic reticulum)

8027. KLMA_80204_ERADM2_sec_Cue1p_Ubc6p_Ubc7p_Doa10p_complex
   KLMA_80204_misf_G4 => KLMA_80204_misf_G5  (endoplasmic reticulum)

8028. KLMA 80204 ERAD sec Dsk2p Rad23p Uba1p complex
   KLMA 80204 misf G6 => KLMA 80204 misfolding  (cytoplasm)

8029. KLMA_80204_degradation_misfolding_c
   KLMA 80204 misfolding => KLMA 80204 subunit  (cytoplasm)

8030. r_KLMA_80204_subunit_degradation
   421 ATP + 421 H2O + KLMA 80204 subunit => 421 H+ + 421 ADP + 421 phosphate + 23 L-glycine + 31 L-serine + 13 L-glutamate + 10 L-glutamine + 9 L-aspartate + 20 L-alanine + 18 L-asparagine + 7 L-arginine + 18 L-threonine + 5 L-cysteine + 4 L-tryptophan + 6 L-methionine + 33 L-leucine + 30 L-valine + 21 L-isoleucine + 25 L-lysine + 10 L-proline + 3 L-histidine + 28 L-phenylalanine + 11 L-tyrosine  (cytoplasm)

8031. KLMA_80204_cycle_accumulation
   KLMA_80204_misf => KLMA_80204_misf2  (endoplasmic reticulum)

8032. KLMA_80204 Mature
   KLMA_80204[Golgi] => KLMA 80204 mature[Golgi]  (Golgi)

8033. KLMA_80208_ERAD2B
   KLMA_80208_misf => KLMA_80208_misf_G1  (endoplasmic reticulum)

8034. KLMA_80208_ER no real function3
   KLMA_80208_misf_G1 => KLMA_80208_misf_G2  (endoplasmic reticulum)

8035. KLMA_80208_ER no real function4
   KLMA_80208_misf_G2 => KLMA_80208_misf_G3  (endoplasmic reticulum)

8036. KLMA 80208 GPImisfoldII
   KLMA_80208_misf_G3 => KLMA_80208_misf_G4  (endoplasmic reticulum)

8037. KLMA_80208_Survaliancecplx formation of misfoled protein_Yos9p_Hrd3p_Hrd1p_Usa1p_Der1p
   KLMA_80208_misf_G4 => KLMA_80208_misf_G5  (endoplasmic reticulum)

8038. KLMA 80208 ERAD sec Dsk2p Rad23p Uba1p complex
   KLMA 80208 misf G6 => KLMA 80208 misfolding  (cytoplasm)

8039. KLMA_80208_degradation_misfolding_c
   KLMA 80208 misfolding => KLMA 80208 subunit  (cytoplasm)

8040. r_KLMA_80208_subunit_degradation
   721 ATP + 721 H2O + KLMA 80208 subunit => 721 H+ + 721 ADP + 721 phosphate + 48 L-glycine + 25 L-serine + 42 L-glutamate + 15 L-glutamine + 39 L-aspartate + 32 L-alanine + 22 L-asparagine + 19 L-arginine + 36 L-threonine + 3 L-cysteine + 12 L-tryptophan + 15 L-methionine + 49 L-leucine + 19 L-valine + 34 L-isoleucine + 41 L-lysine + 35 L-proline + 13 L-histidine + 29 L-phenylalanine + 28 L-tyrosine  (cytoplasm)

8041. KLMA_80208_cycle_accumulation
   KLMA_80208_misf => KLMA_80208_misf2  (endoplasmic reticulum)

8042. KLMA_80208 Mature
   KLMA_80208[Golgi] => KLMA 80208 mature[Golgi]  (Golgi)

8043. KLMA_80221 folding into m
   KLMA 80221 peptide => KLMA 80221 folding  (mitochondrion)

8044. KLMA_80221 Misfolding
   KLMA 80221 folding => KLMA 80221 misfolding  (mitochondrion)

8045. KLMA_80221 Misfolding
   KLMA 80221 misfolding => KLMA 80221 subunit  (mitochondrion)

8046. KLMA 80225 OG M1 ERAD2B
   KLMA_80225_OG_M1_misf => KLMA_80225_OG_M1_misf_G1  (endoplasmic reticulum)

8047. KLMA_80225_OG_M1_ER no real function3
   KLMA_80225_OG_M1_misf_G1 => KLMA_80225_OG_M1_misf_G2  (endoplasmic reticulum)